Gut microbiome atlas model msp_0278: Amino sugar and nucleotide sugar metabolism
Organism: Erysipelotrichaceae bacterium 3 1 53 (metagenomic species pangenome msp_0278)
13 reactions.
The model file names no subsystems; reactions are grouped by the subsystem or pathway that their identifiers have in BiGG, VMH, KEGG or MetaCyc, so a group may be only a fragment of its pathway.

1. Hexosaminidase (rxn00016), EC 3.2.1.52
   H2O + Chitobiose -> 2 N-Acetyl-D-glucosamine  (cytosol)

2. Protein-N(pai)-phosphohistidine:sugar N(pai)-phosphotransferase (rxn06883), EC 2.7.1.69
   H+ + N-Acetyl-D-glucosamine + Protein N-pros-phosphohistidine -> N-Acetyl-D-glucosamine 6-phosphate + Protein histidine  (cytosol)

3. N-Acetyl-D-glucosamine-6-phosphate amidohydrolase (rxn01484), EC 3.5.1.25
   H2O + N-Acetyl-D-glucosamine 6-phosphate -> Acetate + D-Glucosamine phosphate  (cytosol)

4. D-Glucosamine-6-phosphate ketol-isomerase(deaminating) (rxn00552), EC 3.5.99.6
   H2O + D-Glucosamine phosphate <-> NH3 + D-fructose-6-phosphate  (cytosol)

5. D-Glucosamine 1-phosphate 1,6-phosphomutase (rxn01485), EC 5.4.2.10, 5.4.2.2
   D-Glucosamine1-phosphate <-> D-Glucosamine phosphate  (cytosol)

6. N-Acetyl-D-glucosamine 6-phosphate 2-epimerase (rxn01506), EC 5.1.3.9
   N-Acetyl-D-glucosamine 6-phosphate <-> N-Acetylmannosamine 6-phosphate  (cytosol)

7. Protein-N(pai)-phosphohistidine:sugar N(pai)-phosphotransferase (rxn14191), EC 2.7.1.69
   N-Acetylmuramate + Protein N-pros-phosphohistidine <-> Protein histidine + MurNAc 6-phosphate  (cytosol)

8. N-acetylmuramate 6-phosphate hydrolase (rxn08044), EC 4.2.1.126
   H2O + MurNAc 6-phosphate -> D-Lactate + N-Acetyl-D-glucosamine 6-phosphate  (cytosol)

9. Acetyl-CoA:D-glucosamine-1-phosphate N-acetyltransferase (rxn03638), EC 2.3.1.157, 2.3.1.4
   Acetyl-CoA + D-Glucosamine1-phosphate -> CoA + H+ + N-Acetyl-D-glucosamine1-phosphate  (cytosol)

10. UTP:N-acetyl-alpha-D-glucosamine-1-phosphate uridylyltransferase (rxn00293), EC 2.7.7.23
   UTP + N-Acetyl-D-glucosamine1-phosphate <-> PPi + UDP-N-acetylglucosamine  (cytosol)

11. Phosphoenolpyruvate:UDP-N-acetyl-D-glucosamine (rxn00461), EC 2.5.1.7
   UDP-N-acetylglucosamine + Phosphoenolpyruvate <-> Phosphate + H+ + UDP-N-acetylglucosamine enolpyruvate  (cytosol)

12. UDP-N-acetylmuramate:NADP+ oxidoreductase (rxn02284), EC 1.1.1.158
   NADH + H+ + UDP-N-acetylglucosamine enolpyruvate -> NAD + UDP-MurNAc  (cytosol)

13. UDP-N-acetylmuramate:NADP+ oxidoreductase (rxn02285), EC 1.1.1.158
   NADPH + H+ + UDP-N-acetylglucosamine enolpyruvate -> NADP + UDP-MurNAc  (cytosol)